One subsystem of EMBL GEMs unicellular cyanobacterium SU3, a genome-scale metabolic model of unicellular cyanobacterium SU3: 9 reactions and 13 genes.
The model file names no subsystems; reactions are grouped by the subsystem or pathway that their identifiers have in BiGG, VMH, KEGG or MetaCyc, so a group may be only a fragment of its pathway.

1. Allantoinase, EC 3.5.2.5
   Allantoin + H2O -> Allantoate + H+  (cytosol)

2. L-glutamate ferredoxin oxidoreductase, EC 1.4.7.1
   2-Oxoglutarate + L-Glutamine + 2 H+ + 2 Reduced ferredoxin -> 2 L-Glutamate + 2 Oxidized ferredoxin  (cytosol)
   Genes: WP_087590127.1

3. GLYCL 2, EC 2.1.2.10
   CO2 + 5,10-Methylenetetrahydrofolate + NADH + Ammonium -> Glycine + NAD+ + 5,6,7,8-Tetrahydrofolate  (cytosol)
   Genes: WP_087593356.1

4. Nitrogenase
   16 ATP + 16 H2O + 4 Ferredoxin (reduced form 4:2) + Nitrogen -> 16 ADP + 6 H+ + H2 + 2 Ammonium + 16 Phosphate + 4 Ferredoxin (oxidized form 4:2)  (cytosol)
   Genes: WP_087591739.1 and WP_087591744.1 and WP_087591745.1 and WP_087591746.1 and WP_087591747.1 and WP_087591749.1 and WP_087591761.1

5. Nitric oxide dioxygenase, EC 1.14.12.17
   NADH + 2 Nitric oxide + 2 O2 -> H+ + NAD+ + 2 Nitrate  (cytosol)
   Genes: WP_087591789.1

6. Ferredoxin-nitrate reductase, EC 1.7.7.2
   2 H+ + Nitrate + 2 Reduced ferredoxin -> H2O + Nitrite + 2 Oxidized ferredoxin  (cytosol)
   Genes: WP_087591909.1

7. Ferredoxin-Nitrite Reductase, EC 1.7.7.1
   8 H+ + Nitrite + 6 Reduced ferredoxin -> 2 H2O + Ammonium + 6 Oxidized ferredoxin  (cytosol)
   Genes: WP_087593730.1

8. Nitric oxide dioxygenase, EC 1.14.12.17
   NADPH + 2 Nitric oxide + 2 O2 -> H+ + NADP+ + 2 Nitrate  (cytosol)
   Genes: WP_087591789.1

9. Ureidoglycolate hydrolase, EC 3.5.3.19
   2 H+ + H2O + (-)-Ureidoglycolate -> CO2 + Glyoxylate + 2 Ammonium  (cytosol)
   Genes: WP_087590104.1

Subsystem: Nitrogen metabolism